One subsystem of Path2Models BMID000000141207, a genome-scale metabolic model of Prochlorococcus marinus subsp. pastoris (strain CCMP1986 / MED4): 4 reactions and 5 genes.
The model assigns no subsystems; reactions are grouped by the KEGG pathway of their KEGG reaction, so a group may be only a fragment of its pathway. Arrows are two-way because the pipeline did not curate directions.

1. R03898, EC 4.2.1.35
   H2O + citraconate(2-) <=> D-erythro-3-methylmalate(2-)  (intracellular)
   Genes: PMM0255 or PMM0256

2. (2R,3S)-3-methylmalate:NAD+ oxidoreductase, EC 1.1.1.85, 1.1.1.n5
   NADH(2-) + CO(2) + 2-oxobutanoate <=> D-erythro-3-methylmalate(2-) + NAD(+)  (intracellular)
   Genes: PMM0786

3. (R)-2-Methylmalate hydro-lyase, EC 4.2.1.35
   H2O + citraconate(2-) <=> D-citramalate(2-)  (intracellular)
   Genes: PMM0255 or PMM0256

4. pyruvate:pyruvate acetaldehydetransferase (decarboxylating), EC 2.2.1.6, 4.1.3.18
   H(+) + 2 pyruvate <=> CO(2) + 2-acetyllactate  (intracellular)
   Genes: PMM0526 or PMM1154

Genes: PMM0255, PMM0256, PMM0786, PMM0526, PMM1154

Subsystem: C5-Branched dibasic acid metabolism